Cardiolipin Biosynthesis CL(i-12:0/15:0/17:0/i-19:0) (SMP0679329)

Organism: Rattus norvegicus
Category: Metabolite Pathway / Metabolic
Propagated by homology from SMP0232358

Description:
Cardiolipin (CL) is an important component of the inner mitochondrial membrane where it constitutes about 20% of the total lipid composition. It is essential for the optimal function of numerous enzymes that are involved in mitochondrial energy metabolism (Wikipedia). Cardiolipin biosynthesis occurs mainly in the mitochondria, but there also exists an alternative synthesis route for CDP-diacylglycerol that takes place in the endoplasmic reticulum. This second route may supplement this pathway. All membrane-localized enzymes are coloured dark green in the image. First, dihydroxyacetone phosphate (or glycerone phosphate) from glycolysis is used by the cytosolic enzyme glycerol-3-phosphate dehydrogenase [NAD(+)] to synthesize sn-glycerol 3-phosphate. Second, the mitochondrial outer membrane enzyme glycerol-3-phosphate acyltransferase esterifies an acyl-group to the sn-1 position of sn-glycerol 3-phosphate to form 1-acyl-sn-glycerol 3-phosphate (lysophosphatidic acid or LPA). Third, the enzyme 1-acyl-sn-glycerol-3-phosphate acyltransferase converts LPA into phosphatidic acid (PA or 1,2-diacyl-sn-glycerol 3-phosphate) by esterifying an acyl-group to the sn-2 position of the glycerol backbone. PA is then transferred to the inner mitochondrial membrane to continue cardiolipin synthesis. Fourth, magnesium-dependent phosphatidate cytidylyltransferase catalyzes the conversion of PA into CDP-diacylglycerol. Fifth, CDP-diacylglycerol--glycerol-3-phosphate 3-phosphatidyltransferase synthesizes phosphatidylglycerophosphate (PGP). Sixth, phosphatidylglycerophosphatase and protein-tyrosine phosphatase dephosphorylates PGP to form phosphatidylglycerol (PG). Last, cardiolipin synthase catalyzes the synthesis of cardiolipin by transferring a phosphatidyl group from a second CDP-diacylglycerol to PG. It requires a divalent metal cation cofactor.

References:
PMID 15057822, PMID 22673903, PMID 15489334, PMID 15632090